One subsystem of BR_RA (itsamit/BovineGut), a genome-scale metabolic model of an organism or community that the file does not name: 62 reactions and 59 genes.
The model file names no subsystems; reactions are grouped by the subsystem or pathway that their identifiers have in BiGG, VMH, KEGG or MetaCyc, so a group may be only a fragment of its pathway.

1. ATP:CMP phosphotransferase, EC 2.7.4.14, 2.7.4.25
   CMP + ATP + H+ <=> CDP + ADP  (c0br)
   Genes: fig|6666666.1104739.peg.295

2. ATP CDP phosphotransferase, EC 2.7.4.6
   CDP + ATP => CTP + ADP  (c0br)
   Genes: unknown gene

3. 2 Deoxyuridine 5 triphosphate oxydized thioredoxin 2 oxidoreductase, EC 1.17.4.2
   trdrd + CTP => dCTP + trdox + H2O  (c0br)
   Genes: fig|6666666.1104739.peg.1235

4. NADPH oxidized thioredoxin oxidoreductase, EC 1.6.4.5, 1.8.1.9
   NADPH + H+ + trdox <=> NADP + trdrd  (c0br)
   Genes: fig|6666666.1104739.peg.1127

5. 2 Deoxyuridine 5 triphosphate oxydized thioredoxin 2 oxidoreductase, EC 1.17.4.2
   UTP + trdrd => dUTP + H2O + trdox  (c0br)
   Genes: fig|6666666.1104739.peg.1235

6. dUTP nucleotidohydrolase, EC 3.6.1.19, 3.6.1.23
   H2O + dUTP => PPi + 2 H+ + dUMP  (c0br)
   Genes: fig|6666666.1104739.peg.471 or fig|6666666.1104739.peg.400

7. ATP dUMP phosphotransferase, EC 2.7.4.4, 2.7.4.9
   dUMP + ATP + H+ <=> dUDP + ADP  (c0br)
   Genes: fig|6666666.1104739.peg.264 or fig|6666666.1104739.peg.797

8. 5,10-Methylenetetrahydrofolate:dUMP C-methyltransferase, EC 2.1.1.45
   5-10-Methylenetetrahydrofolate + dUMP <=> dTMP + Dihydrofolate  (c0br)
   Genes: fig|6666666.1104739.peg.877

9. ATP:dTMP phosphotransferase, EC 2.7.4.12, 2.7.4.13, 2.7.4.9
   dTMP + ATP + H+ <=> ADP + dTDP  (c0br)
   Genes: fig|6666666.1104739.peg.1026

10. UTP:ammonia ligase(ADP-forming), EC 6.3.4.2
   ATP + NH3 + UTP <=> ADP + Phosphate + CTP + 2 H+  (c0br)
   Genes: fig|6666666.1104739.peg.180 or fig|6666666.1104739.peg.316

11. CTP diphosphohydrolase (diphosphate-forming), EC 3.6.1.-, 3.6.1.65, 3.6.1.8
   H2O + CTP => PPi + CMP + 2 H+  (c0br)

12. ATP dCMP phosphotransferase, EC 2.7.4.14, 2.7.4.25
   dCMP + ATP + H+ <=> dCDP + ADP  (c0br)
   Genes: fig|6666666.1104739.peg.295

13. (S)-Dihydroorotate amidohydrolase, EC 3.5.2.3
   S-Dihydroorotate + H2O <=> N-Carbamoyl-L-aspartate + H+  (c0br)
   Genes: fig|6666666.1104739.peg.243

14. UTP L glutamine amido ligase ADP forming, EC 6.3.4.2
   H2O + ATP + L-Glutamine + UTP => ADP + Phosphate + L-Glutamate + CTP + 2 H+  (c0br)
   Genes: fig|6666666.1104739.peg.180 or fig|6666666.1104739.peg.316

15. hydrogen carbonate L glutamine amido ligase ADP forming carbamate phosphorylating, EC 6.3.5.5
   H2O + 2 ATP + L-Glutamine + H2CO3 => 2 ADP + Phosphate + L-Glutamate + 2 H+ + Carbamoylphosphate  (c0br)
   Genes: (fig|6666666.1104739.peg.795) and (fig|6666666.1104739.peg.794)

16. Carbamoyl-phosphate:L-aspartate carbamoyltransferase, EC 2.1.3.2
   L-Aspartate + Carbamoylphosphate => Phosphate + H+ + N-Carbamoyl-L-aspartate  (c0br)
   Genes: fig|6666666.1104739.peg.241 or fig|6666666.1104739.peg.242

17. Deoxycytidine aminohydrolase, EC 3.5.4.14, 3.5.4.5
   Deoxycytidine + H2O + H+ => Deoxyuridine + NH3  (c0br)
   Genes: fig|6666666.1104739.peg.141

18. Cytidine-5'-monophosphate phosphohydrolase, EC 3.1.3.5, 3.1.3.91
   H2O + CMP <=> Phosphate + Cytidine  (c0br)

19. ITP:cytidine 5'-phosphotransferase, EC 2.7.1.48
   Cytidine + ITP <=> CMP + H+ + IDP  (c0br)
   Genes: fig|6666666.1104739.peg.295

20. Cytidine aminohydrolase, EC 3.5.4.5
   H2O + H+ + Cytidine => Uridine + NH3  (c0br)
   Genes: fig|6666666.1104739.peg.141

21. Cytidine:orthophosphate alpha-D-ribosyltransferase, EC 2.4.2.2
   Phosphate + Cytidine <=> Ribose 1-phosphate + Cytosine  (c0br)

22. Cytosine aminohydrolase, EC 3.5.4.1
   H2O + H+ + Cytosine => NH3 + Uracil  (c0br)

23. UMP diphosphate phospho alpha D ribosyltransferase, EC 2.4.2.9
   Uracil + PRPP => PPi + H+ + UMP  (c0br)
   Genes: (fig|6666666.1104739.peg.1057) and unknown gene

24. ATP UMP phosphotransferase, EC 2.7.4.14, 2.7.4.22, 2.7.4.4
   ATP + H+ + UMP <=> ADP + UDP  (c0br)
   Genes: fig|6666666.1104739.peg.264 or fig|6666666.1104739.peg.930 or fig|6666666.1104739.peg.797

25. (S)-dihydroorotate:NAD+ oxidoreductase, EC 1.3.1.14, 1.3.3.2
   NAD + S-Dihydroorotate <=> NADH + H+ + Orotate  (c0br)

26. Orotidine 5 phosphate diphosphate phospho alpha D ribosyl transferase, EC 2.4.2.10
   Orotate + PRPP => PPi + H+ + Orotidylic acid  (c0br)
   Genes: fig|6666666.1104739.peg.247 or fig|6666666.1104739.peg.768

27. orotidine 5 phosphate carboxy lyase UMP forming, EC 4.1.1.23
   Orotidylic acid + H+ => UMP + CO2  (c0br)
   Genes: fig|6666666.1104739.peg.796 or fig|6666666.1104739.peg.244

28. ATP:CMP phosphotransferase, EC 2.7.4.14, 2.7.4.25
   ATP + CMP + H+ <=> ADP + CDP  (c0ra)
   Genes: fig|6666666.1104744.peg.3212 or fig|6666666.1104744.peg.3007 or fig|6666666.1104744.peg.1926 or fig|6666666.1104744.peg.4001

29. ATP dCMP phosphotransferase, EC 2.7.4.14, 2.7.4.25
   dCMP + ATP + H+ <=> dCDP + ADP  (c0ra)
   Genes: fig|6666666.1104744.peg.3212 or fig|6666666.1104744.peg.1926 or fig|6666666.1104744.peg.3007 or fig|6666666.1104744.peg.4001

30. dCMP aminohydrolase, EC 3.5.4.12
   H2O + H+ + dCMP => dUMP + NH3  (c0ra)
   Genes: fig|6666666.1104744.peg.82

31. dCTP aminohydrolase (dUMP-forming), EC 3.5.4.30
   2 H2O + dCTP <=> PPi + NH3 + H+ + dUMP  (c0ra)
   Genes: fig|6666666.1104744.peg.128

32. ATP dUMP phosphotransferase, EC 2.7.4.4, 2.7.4.9
   ATP + H+ + dUMP <=> dUDP + ADP  (c0ra)
   Genes: fig|6666666.1104744.peg.2300 or fig|6666666.1104744.peg.1963

33. 5,10-Methylenetetrahydrofolate:dUMP C-methyltransferase, EC 2.1.1.45
   5-10-Methylenetetrahydrofolate + dUMP => dTMP + Dihydrofolate  (c0ra)

34. ATP:dTMP phosphotransferase, EC 2.7.4.12, 2.7.4.13, 2.7.4.9
   dTMP + ATP + H+ <=> ADP + dTDP  (c0ra)
   Genes: fig|6666666.1104744.peg.2119

35. (S)-Dihydroorotate amidohydrolase, EC 3.5.2.3
   S-Dihydroorotate + H2O <=> N-Carbamoyl-L-aspartate + H+  (c0ra)
   Genes: fig|6666666.1104744.peg.3113

36. ITP:cytidine 5'-phosphotransferase, EC 2.7.1.48
   Cytidine + ITP <=> CMP + H+ + IDP  (c0ra)
   Genes: fig|6666666.1104744.peg.1926 or fig|6666666.1104744.peg.3007 or fig|6666666.1104744.peg.4001 or fig|6666666.1104744.peg.3212

37. ITP:uridine 5'-phosphotransferase, EC 2.7.1.48
   ITP + Uridine <=> H+ + IDP + UMP  (c0ra)
   Genes: fig|6666666.1104744.peg.1021

38. GTP:uridine 5'-phosphotransferase, EC 2.7.1.48
   GTP + Uridine <=> GDP + H+ + UMP  (c0ra)
   Genes: fig|6666666.1104744.peg.1021

39. ATP UMP phosphotransferase, EC 2.7.4.14, 2.7.4.22, 2.7.4.4
   ATP + H+ + UMP <=> ADP + UDP  (c0ra)
   Genes: fig|6666666.1104744.peg.2300 or fig|6666666.1104744.peg.64 or fig|6666666.1104744.peg.1963

40. ATP:uridine 5'-phosphotransferase, EC 2.7.1.48
   ATP + Uridine <=> ADP + H+ + UMP  (c0ra)
   Genes: fig|6666666.1104744.peg.1021

41. GTP:cytidine 5'-phosphotransferase, EC 2.7.1.-, 2.7.1.48
   GTP + Cytidine <=> GDP + CMP + H+  (c0ra)
   Genes: fig|6666666.1104744.peg.1021

42. P1 P4 bis5 uridyl tetraphosphate uridylohydrolase, EC 3.6.1.17
   UppppU + H2O => UTP + H+ + UMP  (c0ra)
   Genes: fig|6666666.1104744.peg.2047

43. UTP L glutamine amido ligase ADP forming, EC 6.3.4.2
   UTP + H2O + ATP + L-Glutamine => ADP + Phosphate + L-Glutamate + CTP + 2 H+  (c0ra)
   Genes: fig|6666666.1104744.peg.1625 or fig|6666666.1104744.peg.2236

44. 2 Deoxyuridine 5 triphosphate oxydized thioredoxin 2 oxidoreductase, EC 1.17.4.2
   trdrd + CTP => dCTP + trdox + H2O  (c0ra)
   Genes: fig|6666666.1104744.peg.1531 or fig|6666666.1104744.peg.2029 or fig|6666666.1104744.peg.3427 or fig|6666666.1104744.peg.2009

45. NADPH oxidized thioredoxin oxidoreductase, EC 1.6.4.5, 1.8.1.9
   NADPH + H+ + trdox <=> NADP + trdrd  (c0ra)
   Genes: fig|6666666.1104744.peg.3431

46. 2 Deoxyuridine 5 triphosphate oxydized thioredoxin 2 oxidoreductase, EC 1.17.4.2
   UTP + trdrd => dUTP + H2O + trdox  (c0ra)
   Genes: fig|6666666.1104744.peg.2009 or fig|6666666.1104744.peg.3427 or fig|6666666.1104744.peg.2029 or fig|6666666.1104744.peg.1531

47. dUTP nucleotidohydrolase, EC 3.6.1.19, 3.6.1.23
   H2O + dUTP => PPi + 2 H+ + dUMP  (c0ra)
   Genes: fig|6666666.1104744.peg.591 or fig|6666666.1104744.peg.1920

48. UTP:ammonia ligase(ADP-forming), EC 6.3.4.2
   ATP + NH3 + UTP <=> ADP + Phosphate + CTP + 2 H+  (c0ra)
   Genes: fig|6666666.1104744.peg.1625 or fig|6666666.1104744.peg.2236

49. UTP:cytidine 5'-phosphotransferase, EC 2.7.1.48
   UTP + Cytidine <=> UDP + CMP + H+  (c0ra)
   Genes: fig|6666666.1104744.peg.1021

50. hydrogen carbonate L glutamine amido ligase ADP forming carbamate phosphorylating, EC 6.3.5.5
   H2O + 2 ATP + L-Glutamine + H2CO3 => 2 ADP + Phosphate + L-Glutamate + 2 H+ + Carbamoylphosphate  (c0ra)
   Genes: (fig|6666666.1104744.peg.2568 or fig|6666666.1104744.peg.1160) and (fig|6666666.1104744.peg.2569)

51. Carbamoyl-phosphate:L-aspartate carbamoyltransferase, EC 2.1.3.2
   L-Aspartate + Carbamoylphosphate => Phosphate + H+ + N-Carbamoyl-L-aspartate  (c0ra)
   Genes: fig|6666666.1104744.peg.2011

52. ATP:cytidine 5'-phosphotransferase, EC 2.7.1.-, 2.7.1.213, 2.7.1.48
   ATP + Cytidine <=> ADP + CMP + H+  (c0ra)
   Genes: fig|6666666.1104744.peg.1021

53. Deoxycytidine aminohydrolase, EC 3.5.4.14, 3.5.4.5
   Deoxycytidine + H2O + H+ => Deoxyuridine + NH3  (c0ra)
   Genes: fig|6666666.1104744.peg.128 or fig|6666666.1104744.peg.3470

54. deoxyuridine:orthophosphate 2-deoxy-D-ribosyltransferase, EC 2.4.2.1, 2.4.2.23, 2.4.2.3
   Phosphate + Deoxyuridine <=> Uracil + deoxyribose-1-phosphate  (c0ra)
   Genes: fig|6666666.1104744.peg.3000

55. UMP diphosphate phospho alpha D ribosyltransferase, EC 2.4.2.9
   Uracil + PRPP => PPi + H+ + UMP  (c0ra)
   Genes: (fig|6666666.1104744.peg.1275) and unknown gene

56. Uridine phosphate alpha D ribosyltransferase, EC 2.4.2.2, 2.4.2.3
   Uridine + Phosphate <=> Uracil + Ribose 1-phosphate  (c0ra)
   Genes: fig|6666666.1104744.peg.2211 or fig|6666666.1104744.peg.3378

57. 5,6-Dihydrouracil amidohydrolase, EC 3.5.2.2
   Hydrouracil + H2O => 3-Ureidopropanoate + H+  (c0ra)
   Genes: fig|6666666.1104744.peg.3159

58. Cytidine aminohydrolase, EC 3.5.4.5
   H2O + H+ + Cytidine => NH3 + Uridine  (c0ra)
   Genes: fig|6666666.1104744.peg.128 or fig|6666666.1104744.peg.3470

59. 5,6-Dihydrothymine amidohydrolase, EC 3.5.2.2
   Dihydrothymine + H2O => 3-Ureidoisobutyrate + H+  (c0ra)
   Genes: fig|6666666.1104744.peg.3159

60. (S)-dihydroorotate:NAD+ oxidoreductase, EC 1.3.1.14, 1.3.3.2
   NAD + S-Dihydroorotate <=> NADH + H+ + Orotate  (c0ra)

61. Orotidine 5 phosphate diphosphate phospho alpha D ribosyl transferase, EC 2.4.2.10
   Orotate + PRPP => PPi + H+ + Orotidylic acid  (c0ra)
   Genes: fig|6666666.1104744.peg.1770 or fig|6666666.1104744.peg.4255 or fig|6666666.1104744.peg.279

62. orotidine 5 phosphate carboxy lyase UMP forming, EC 4.1.1.23
   Orotidylic acid + H+ => UMP + CO2  (c0ra)
   Genes: fig|6666666.1104744.peg.3117

Subsystem: Pyrimidine metabolism